A KEGG organism pathway
Organism: Vibrio vulnificus CMCP6 (Prokaryotes > Bacteria > other Gammaproteobacteria > Vibrio)
Genes are placed on KEGG's reference pathway by orthology. The organism may not use every step.

Reaction sequence 1
Step 1: beta-D-Glucose 6-phosphate => D-Glucono-1,5-lactone 6-phosphate. beta-D-Glucose 6-phosphate + NADP+ <=> D-Glucono-1,5-lactone 6-phosphate + NADPH + H+ (R02736, EC 1.1.1.363, 1.1.1.49). Catalysed by glucose-6-phosphate 1-dehydrogenase: zwf (VV1_2684). Alternatively: beta-D-Glucose 6-phosphate + NAD+ <=> D-Glucono-1,5-lactone 6-phosphate + NADH + H+ (R10907, EC 1.1.1.363). Catalysed by glucose-6-phosphate 1-dehydrogenase: zwf.
Step 2: D-Glucono-1,5-lactone 6-phosphate => 6-Phospho-D-gluconate. D-Glucono-1,5-lactone 6-phosphate + H2O <=> 6-Phospho-D-gluconate (R02035, EC 3.1.1.31). Catalysed by 6-phosphogluconolactonase: VV1_2683.
Step 3: 6-Phospho-D-gluconate => D-Ribulose 5-phosphate. 6-Phospho-D-gluconate + NADP+ <=> D-Ribulose 5-phosphate + CO2 + NADPH + H+ (R01528, EC 1.1.1.44). Catalysed by 6-phosphogluconate dehydrogenase: gnd (VV1_2682). Alternatively: 6-Phospho-D-gluconate + NAD+ <=> D-Ribulose 5-phosphate + CO2 + NADH + H+ (R10221, EC 1.1.1.343). Catalysed by 6-phosphogluconate dehydrogenase: gnd.
Step 4: D-Ribulose 5-phosphate <=> D-Xylulose 5-phosphate (R01529, EC 5.1.3.1). Catalysed by ribulose-phosphate 3-epimerase: rpe (VV1_1386).
Step 5: From the product of step 3: D-Ribulose 5-phosphate <=> D-Ribose 5-phosphate. D-Ribose 5-phosphate <=> D-Ribulose 5-phosphate (R01056, EC 5.3.1.6). Catalysed by ribose 5-phosphate isomerase A: rpiA (VV1_1547).
Step 6: D-Ribose 5-phosphate + D-Xylulose 5-phosphate <=> Sedoheptulose 7-phosphate + D-Glyceraldehyde 3-phosphate. Sedoheptulose 7-phosphate + D-Glyceraldehyde 3-phosphate <=> D-Ribose 5-phosphate + D-Xylulose 5-phosphate (R01641, EC 2.2.1.1). Catalysed by transketolase: tkt (VV2_0553), tkt (VV1_1537).
Step 7: Sedoheptulose 7-phosphate + D-Glyceraldehyde 3-phosphate <=> D-Erythrose 4-phosphate + D-Fructose 6-phosphate (R08575, EC 2.2.1.2). Catalysed by transaldolase: tal (VV2_0552).
Step 8: D-Erythrose 4-phosphate + D-Xylulose 5-phosphate <=> D-Fructose 6-phosphate + D-Glyceraldehyde 3-phosphate. D-Fructose 6-phosphate + D-Glyceraldehyde 3-phosphate <=> D-Erythrose 4-phosphate + D-Xylulose 5-phosphate (R01067, EC 2.2.1.1). Catalysed by transketolase: tkt.
Step 9: D-Fructose 6-phosphate <=> alpha-D-Glucose 6-phosphate. alpha-D-Glucose 6-phosphate <=> D-Fructose 6-phosphate (R13199, EC 5.3.1.9). Catalysed by glucose-6-phosphate isomerase: VV1_1396.
Step 10: alpha-D-Glucose 6-phosphate <=> beta-D-Glucose 6-phosphate (R02739, EC 5.3.1.9). Catalysed by glucose-6-phosphate isomerase: VV1_1396.

Reaction sequence 2
Step 1: beta-D-Glucose 6-phosphate => D-Glucono-1,5-lactone 6-phosphate. Reaction R02736 (zwf), as in step 1 of reaction sequence 1.
Step 2: D-Glucono-1,5-lactone 6-phosphate => 6-Phospho-D-gluconate. Reaction R02035 (VV1_2683), as in step 2 of reaction sequence 1.
Step 3: 6-Phospho-D-gluconate => 2-Dehydro-3-deoxy-6-phospho-D-gluconate. 6-Phospho-D-gluconate <=> 2-Dehydro-3-deoxy-6-phospho-D-gluconate + H2O (R02036, EC 4.2.1.12). Catalysed by phosphogluconate dehydratase: edd (VV1_1099).
Step 4: 2-Dehydro-3-deoxy-6-phospho-D-gluconate <=> D-Glyceraldehyde 3-phosphate + Pyruvate (R05605, EC 4.1.2.14). Catalysed by 2-dehydro-3-deoxyphosphogluconate aldolase / (4S)-4-hydroxy-2-oxoglutarate aldolase: VV1_1102, VV2_0904, VV2_1072.

Reaction sequence 3 (genes listed for only part of it)
Step 1: D-Ribulose 5-phosphate + Formaldehyde <=> D-arabino-Hex-3-ulose 6-phosphate. Reaction R05338. No gene is listed for this step.
Step 2: D-arabino-Hex-3-ulose 6-phosphate <=> D-Fructose 6-phosphate. Reaction R05339. No gene is listed for this step.
Step 3: D-Fructose 6-phosphate => D-Fructose 1,6-bisphosphate. ATP + D-Fructose 6-phosphate <=> ADP + D-Fructose 1,6-bisphosphate (R00756, EC 2.7.1.11). Catalysed by 6-phosphofructokinase 1: pfkA (VV1_1257).
Step 4: D-Fructose 1,6-bisphosphate <=> D-Glyceraldehyde 3-phosphate. D-Fructose 1,6-bisphosphate <=> Glycerone phosphate + D-Glyceraldehyde 3-phosphate (R01068, EC 4.1.2.13). Catalysed by fructose-bisphosphate aldolase, class II: fbaA (VV1_1541).

Further reactions
D-Ribose 5-phosphate <=> 5-Phospho-alpha-D-ribose 1-diphosphate. ATP + D-Ribose 5-phosphate <=> AMP + 5-Phospho-alpha-D-ribose 1-diphosphate (R01049, EC 2.7.6.1). Catalysed by ribose-phosphate pyrophosphokinase: VV1_0257.
2-Dehydro-3-deoxy-D-gluconate => 2-Dehydro-3-deoxy-6-phospho-D-gluconate. ATP + 2-Dehydro-3-deoxy-D-gluconate <=> ADP + 2-Dehydro-3-deoxy-6-phospho-D-gluconate (R01541, EC 2.7.1.45). Catalysed by 2-dehydro-3-deoxygluconokinase: VV2_0905, VV2_1071.
D-Fructose 1,6-bisphosphate => D-Fructose 6-phosphate. D-Fructose 1,6-bisphosphate + H2O <=> D-Fructose 6-phosphate + Orthophosphate (R00762, EC 3.1.3.11). Catalysed by fructose-1,6-bisphosphatase II: glpX (VV1_1349); fructose-1,6-bisphosphatase I: VV1_0707.
alpha-D-Glucose 6-phosphate <=> beta-D-Fructose 6-phosphate (R02740, EC 5.3.1.9). Catalysed by glucose-6-phosphate isomerase: VV1_1396.
D-Gluconic acid => 6-Phospho-D-gluconate. ATP + D-Gluconic acid <=> ADP + 6-Phospho-D-gluconate (R01737, EC 2.7.1.12). Catalysed by gluconokinase: VV1_1100.
D-Ribose <=> D-Ribose 5-phosphate. ATP + D-Ribose <=> ADP + D-Ribose 5-phosphate (R01051, EC 2.7.1.15). Catalysed by ribokinase: rbsK (VV2_0065).
alpha-D-Ribose 1-phosphate <=> D-Ribose 5-phosphate (R01057, EC 5.4.2.2, 5.4.2.7). Catalysed by phosphoglucomutase: pgm (VV1_0169); phosphopentomutase: deoB (VV1_1727).
2-Deoxy-D-ribose 1-phosphate <=> 2-Deoxy-D-ribose 5-phosphate (R02749, EC 5.4.2.7). Catalysed by phosphopentomutase: deoB.
2-Deoxy-D-ribose 5-phosphate <=> D-Glyceraldehyde 3-phosphate. 2-Deoxy-D-ribose 5-phosphate <=> D-Glyceraldehyde 3-phosphate + Acetaldehyde (R01066, EC 4.1.2.4). Catalysed by deoxyribose-phosphate aldolase: deoC (VV1_1725).
Deoxyribose <=> 2-Deoxy-D-ribose 5-phosphate. 2-Deoxy-D-ribose 5-phosphate + ADP <=> Deoxyribose + ATP (R02750, EC 2.7.1.15). Catalysed by ribokinase: rbsK.

Compounds on the reference map, across all species
Pyruvate; D-Glucose; D-Ribose 5-phosphate; D-Glyceraldehyde 3-phosphate; 5-Phospho-alpha-D-ribose 1-diphosphate; D-Ribose; 3-Phospho-D-glycerate; D-Glucono-1,5-lactone; D-Ribulose 5-phosphate; 2-Dehydro-3-deoxy-D-gluconate; beta-D-Glucose; D-Xylulose 5-phosphate; D-Gluconic acid; D-Glycerate; D-Erythrose 4-phosphate; 6-Phospho-D-gluconate; D-Glyceraldehyde; alpha-D-Ribose 1-phosphate; 2-Phospho-D-glycerate; alpha-D-Glucose 6-phosphate; 2-Deoxy-D-ribose 1-phosphate; 2-Deoxy-D-ribose 5-phosphate; D-Ribose 1,5-bisphosphate; beta-D-Glucose 6-phosphate; 6-Phospho-2-dehydro-D-gluconate; D-Glucono-1,5-lactone 6-phosphate; Deoxyribose; 2-Amino-2-deoxy-D-gluconate; 2-Dehydro-3-deoxy-6-phospho-D-gluconate; beta-D-Fructose 6-phosphate; beta-D-Fructose 1,6-bisphosphate; Sedoheptulose 7-phosphate; D-arabino-Hex-3-ulose 6-phosphate; 2-Keto-D-gluconic acid; D-Glucosaminate-6-phosphate

The pathway described above: Pentose phosphate pathway - Vibrio vulnificus CMCP6
KEGG pathway vvu00030
Class: Metabolism > Carbohydrate metabolism

The pentose phosphate pathway is a process of glucose turnover that produces NADPH as reducing equivalents and pentoses as essential parts of nucleotides. There are two different phases in the pathway. One is irreversible oxidative phase in which glucose-6P is converted to ribulose-5P by oxidative decarboxylation, and NADPH is generated. The other is reversible non-oxidative phase in which phosphorylated sugars are interconverted to generate xylulose-5P, ribulose-5P, and ribose-5P. Phosphoribosyl pyrophosphate (PRPP) formed from ribose-5P is an activated compound used in the biosynthesis of histidine and purine/pyrimidine nucleotides. This pathway map also shows the Entner-Doudoroff pathway where 6-P-gluconate is dehydrated and then cleaved into pyruvate and glyceraldehyde-3P.

Modules complete in this genome
Glucuronate degradation, glucuronate => pyruvate + glyceraldehyde-3P (M00061)
Pentose phosphate pathway (Pentose phosphate cycle) (M00004)
PRPP biosynthesis, ribose-5P => PRPP (M00005)
Pentose phosphate pathway, oxidative phase, glucose-6P => ribulose-5P (M00006)
Pentose phosphate pathway, non-oxidative phase, fructose-6P => ribose-5P (M00007)
Entner-Doudoroff pathway, glucose-6P => glyceraldehyde-3P + pyruvate (M00008)
